Pathway: Naphthalene degradation - Erythrobacter sp. 3-20A1M
KEGG pathway eryz00626
Organism: Erythrobacter sp. 3-20A1M (Prokaryotes > Bacteria > Alphaproteobacteria > Erythrobacter)
Derived from the reference map by orthology, which does not show that the pathway is active here.
Only part of this genome's gene assignments is listed here.
Class: Metabolism > Xenobiotics biodegradation and metabolism

[Reactions]
  1-Hydroxymethylnaphthalene => 1-Naphthaldehyde. 1-Hydroxymethylnaphthalene + NAD+ <=> 1-Naphthaldehyde + NADH + H+ (R06917, EC 1.1.1.1). Catalysed by S-(hydroxymethyl)glutathione dehydrogenase / alcohol dehydrogenase: F7D01_09965, F7D01_10030.
  (2-Naphthyl)methanol => 2-Naphthaldehyde. (2-Naphthyl)methanol + NAD+ <=> 2-Naphthaldehyde + NADH + H+ (R06927, EC 1.1.1.1). Catalysed by S-(hydroxymethyl)glutathione dehydrogenase / alcohol dehydrogenase: F7D01_09965, F7D01_10030.
